# Cardiolipin Biosynthesis CL(i-13:0/15:0/16:0/i-22:0) (SMP0311803)

Organism: Mus musculus
Category: Metabolite Pathway / Metabolic

## Description
Cardiolipin (CL) is an important component of the inner mitochondrial membrane where it constitutes about 20% of the total lipid composition. It is essential for the optimal function of numerous enzymes that are involved in mitochondrial energy metabolism (Wikipedia). Cardiolipin biosynthesis occurs mainly in the mitochondria, but there also exists an alternative synthesis route for CDP-diacylglycerol that takes place in the endoplasmic reticulum. This second route may supplement this pathway. All membrane-localized enzymes are coloured dark green in the image. First, dihydroxyacetone phosphate (or glycerone phosphate) from glycolysis is used by the cytosolic enzyme glycerol-3-phosphate dehydrogenase [NAD(+)] to synthesize sn-glycerol 3-phosphate. Second, the mitochondrial outer membrane enzyme glycerol-3-phosphate acyltransferase esterifies an acyl-group to the sn-1 position of sn-glycerol 3-phosphate to form 1-acyl-sn-glycerol 3-phosphate (lysophosphatidic acid or LPA). Third, the enzyme 1-acyl-sn-glycerol-3-phosphate acyltransferase converts LPA into phosphatidic acid (PA or 1,2-diacyl-sn-glycerol 3-phosphate) by esterifying an acyl-group to the sn-2 position of the glycerol backbone. PA is then transferred to the inner mitochondrial membrane to continue cardiolipin synthesis. Fourth, magnesium-dependent phosphatidate cytidylyltransferase catalyzes the conversion of PA into CDP-diacylglycerol. Fifth, CDP-diacylglycerol--glycerol-3-phosphate 3-phosphatidyltransferase synthesizes phosphatidylglycerophosphate (PGP). Sixth, phosphatidylglycerophosphatase and protein-tyrosine phosphatase dephosphorylates PGP to form phosphatidylglycerol (PG). Last, cardiolipin synthase catalyzes the synthesis of cardiolipin by transferring a phosphatidyl group from a second CDP-diacylglycerol to PG. It requires a divalent metal cation cofactor.

## Reactions among these elements
1. Dihydroxyacetone phosphate + NADH => Glycerol 3-phosphate + NAD; catalyst: Glycerol-3-phosphate dehydrogenase [NAD(+)], cytoplasmic (Gpd1)
2. Isotridecanoyl-CoA + Glycerol 3-phosphate => Coenzyme A + LysoPA(i-13:0/0:0); catalyst: Glycerol-3-phosphate acyltransferase

## Proteins
Glycerol-3-phosphate dehydrogenase [NAD(+)], cytoplasmic (Gpd1, P13707); Glycerol-3-phosphate dehydrogenase [NAD(+)], cytoplasmic (Gpd1, Q5DTS5); 1-Acyl-sn-glycerol-3-phosphate acyltransferase epsilon (Agpat5, Q9D1E8); 1-acyl-sn-glycerol-3-phosphate acyltransferase epsilon (Agpat5, Q8CGN6); Phosphatidate cytidylyltransferase 2 (Cds2, Q99L43); Phosphatidate cytidylyltransferase 2 (Cds2, Q6NSU1); CDP-diacylglycerol--glycerol-3-phosphate 3-phosphatidyltransferase, mitochondrial (Pgs1, Q8BHF7); CDP-diacylglycerol--glycerol-3-phosphate 3-phosphatidyltransferase, mitochondrial (Pgs1, Q8R4R7); Phosphatidylglycerophosphatase and protein-tyrosine phosphatase 1 (Ptpmt1, Q66GT5); Phosphatidylglycerophosphatase and protein-tyrosine phosphatase 1 (Ptpmt1, Q9D622); Glycerol-3-phosphate acyltransferase; Cardiolipin synthase

## Genes in the diagram
Gpam, Crls1

## Metabolites
Coenzyme A; Cytidine monophosphate; Cytidine triphosphate; Dihydroxyacetone phosphate; Glycerol 3-phosphate; Hydrogen Ion; Isotridecanoyl-CoA; LysoPA(i-13:0/0:0); NAD; NADH; Pentadecanoyl-CoA; PG(16:0/16:0); Phosphate; Pyrophosphate; Water

## References
PMID 3027100, PMID 3755721, PMID 3015943, PMID 1721057, PMID 16682971, PMID 16141072